alpha-Linolenic acid metabolism in Chlamydia trachomatis L2b/Canada2
Subsystem of Path2Models BMID000000142782, a genome-scale metabolic model of Chlamydia trachomatis L2b/Canada2. It holds 1 reaction and 1 gene.
The model assigns no subsystems; reactions are grouped by the KEGG pathway of their KEGG reaction, so a group may be only a fragment of its pathway. Arrows are two-way because the pipeline did not curate directions.

reaction | equation | compartment | EC | gene rule | PMID
MNXR60559_i: R07902 | H2O + jasmonoyl-CoA ⇌ H(+) + CoA + (+)-7-iso-jasmonate | intracellular | 3.1.2.20, 3.2.1.- | MetaCyc_GJU4_566_MONOMER | -